Valine, leucine and isoleucine biosynthesis in an organism or community that the file does not name
Subsystem of iCBI665_updated (TrinhLab/ctherm-gem), a genome-scale metabolic model of an organism or community that the file does not name. It holds 5 reactions and 4 genes.
The model file names no subsystems; reactions are grouped by the subsystem or pathway that their identifiers have in BiGG, VMH, KEGG or MetaCyc, so a group may be only a fragment of its pathway.

reaction | equation | compartment | EC | gene rule | PMID
2 3 Dihydroxy 3 methylbutanoate NADP plus oxidoreductase isomerizing | NADP + 2,3-Dihydroxy-isovalerate <-> H+ + NADPH + 2-Oxo-3-hydroxyisovalerate | unknownCompartment1 | 1.1.1.86 | CLO1313_RS00540_CDS_1 | -
2 Acetolactate methylmutase | ALCTT <-> 2-Oxo-3-hydroxyisovalerate | unknownCompartment1 | 1.1.1.86, 5.4.99.3 | CLO1313_RS00540_CDS_1 | -
S 2 Aceto 2 hydroxybutanoate pyruvate lyase carboxylating | 2-Hydroxyethyl-ThPP + 2-Oxobutyrate -> TPP + 2-Aceto-2-hydroxybutanoate | unknownCompartment1 | 2.2.1.6 | CLO1313_RS00530_CDS_1 or CLO1313_RS00535_CDS_1 or CLO1313_RS01575_CDS_1 | -
S 2 Aceto 2 hydroxybutanoate NADP plus oxidoreductase isomerizing | 2-Aceto-2-hydroxybutanoate <-> (R)-3-Hydroxy-3-methyl-2-oxopentanoate | unknownCompartment1 | 1.1.1.86, 5.4.99.3 | CLO1313_RS00540_CDS_1 | -
2 3 Dihydroxy 3 methylpentanoate NADP plus oxidoreductase isomerizing | NADP + 2,3-Dihydroxy-3-methylvalerate <-> H+ + NADPH + (R)-3-Hydroxy-3-methyl-2-oxopentanoate | unknownCompartment1 | 1.1.1.86 | CLO1313_RS00540_CDS_1 | -

Genes: CLO1313_RS00540_CDS_1, CLO1313_RS00530_CDS_1, CLO1313_RS00535_CDS_1, CLO1313_RS01575_CDS_1